1217716.3 (emmamglass/ProbioticsAndWomensHealth): Exchange and demand reactions
Organism: Acinetobacter ursingii NIPH 706
48 reactions.

Boundary reactions, extracellular, both ways: Fe2+; L-Asparagine; Citrate; Ca2+; Citrulline; Co2+; Tetrathionate; L-Tyrosine; L-Phenylalanine; D-Fructose; L-Methionine; L-Leucine; K+; Cl-; Oxaloacetate; D-Ribose; Thiamin; L-Proline; Mn2+; Pyridoxol; BIOT; Cytidine; Phosphate; Mg; Na+; PAN; L-Histidine; L-Valine; Riboflavin; Adenosine; H2O; H+; Sulfite; methymenaquinol 7; L-Alanine; L-Arginine; L-Aspartate; L-Cysteine; L-Glutamine; L-Glutamate; Glycine; L-Isoleucine; L-Lysine; L-Serine; L-Threonine; L-Tryptophan; D-Glucose.
Boundary reactions, cytosol, leaves the system: Biomass.